alpha-Linolenic acid metabolism - Citrobacter freundii complex sp. CFNIH3
KEGG pathway cfq00592
Organism: Citrobacter freundii complex sp. CFNIH3 (Prokaryotes > Bacteria > Enterobacteria > Citrobacter)
The steps and any description are KEGG's general ones. This genome's genes are matched to them by orthology.
Class: Metabolism > Lipid metabolism

[Reactions]
3-Oxo-OPC8-CoA => OPC6-CoA. OPC6-CoA + Acetyl-CoA <=> CoA + 3-Oxo-OPC8-CoA (R07891, EC 2.3.1.16). Catalysed by acetyl-CoA acyltransferase: fadI (C2U38_17190), fadA (C2U38_25370).
3-Oxo-OPC6-CoA => OPC4-CoA. OPC4-CoA + Acetyl-CoA <=> CoA + 3-Oxo-OPC6-CoA (R07895, EC 2.3.1.16). Catalysed by acetyl-CoA acyltransferase: fadI, fadA.
3-Oxo-OPC4-CoA => (+)-7-Isojasmonic acid CoA. (+)-7-Isojasmonic acid CoA + Acetyl-CoA <=> CoA + 3-Oxo-OPC4-CoA (R07899, EC 2.3.1.16). Catalysed by acetyl-CoA acyltransferase: fadI, fadA.
Phosphatidylcholine => (9Z,12Z,15Z)-Octadecatrienoic acid. Phosphatidylcholine + H2O <=> 1-Acyl-sn-glycero-3-phosphocholine + (9Z,12Z,15Z)-Octadecatrienoic acid (R07859, EC 3.1.1.4). Catalysed by phospholipase A1/A2: C2U38_25490.
Phosphatidylcholine => (9Z,12Z,15Z)-Octadecatrienoic acid. Phosphatidylcholine + H2O <=> 2-Acyl-sn-glycero-3-phosphocholine + (9Z,12Z,15Z)-Octadecatrienoic acid (R07860, EC 3.1.1.32). Catalysed by phospholipase A1/A2: C2U38_25490.
